One subsystem of Flavobacterium_sp._MED217_SEED_model (yw595/SEED), a genome-scale metabolic model of Leeuwenhoekiella blandensis MED217: 17 reactions and 17 genes.
The model file names no subsystems; reactions are grouped by the subsystem or pathway that their identifiers have in BiGG, VMH, KEGG or MetaCyc, so a group may be only a fragment of its pathway.

- NADP + beta-D-Glucose 6-phosphate <=> NADPH + H+ + 6-phospho-D-glucono-1-5-lactone in the cytosol. beta-D-Glucose-6-phosphate:NADP+ 1-oxoreductase (EC 1.1.1.49), encoded by peg.2747.
- H2O + 6-phospho-D-glucono-1-5-lactone <=> H+ + 6-Phospho-D-gluconate in the cytosol. 6-Phospho-D-glucono-1,5-lactone lactonohydrolase (EC 3.1.1.31), encoded by peg.2748.
- NADP + 6-Phospho-D-gluconate => NADPH + CO2 + D-Ribulose5-phosphate in the cytosol. 6-Phospho-D-gluconate:NADP+ 2-oxidoreductase (decarboxylating) (EC 1.1.1.351, 1.1.1.44), encoded by peg.2746.
- D-Ribulose5-phosphate <=> D-Xylulose5-phosphate in the cytosol. D-Ribulose-5-phosphate 3-epimerase (EC 5.1.3.1), encoded by peg.2159.
- Glyceraldehyde3-phosphate + Sedoheptulose7-phosphate <=> ribose-5-phosphate + D-Xylulose5-phosphate in the cytosol. Sedoheptulose-7-phosphate:D-glyceraldehyde-3-phosphate (EC 2.2.1.1), encoded by peg.2215 and peg.2216.
- ribose-5-phosphate <=> D-Ribulose5-phosphate in the cytosol. D-Ribose-5-phosphate ketol-isomerase (EC 5.3.1.6), encoded by peg.2716.
- Formaldehyde + D-Ribulose5-phosphate <=> D-arabino-6-Phospho-hex-3-ulose in the cytosol. D-arabino-3-Hexulose 6-phosphate formaldehyde-lyase (EC 4.1.2.-), encoded by peg.319.
- ATP + D-Ribose <=> ADP + ribose-5-phosphate in the cytosol. ATP:D-ribose 5-phosphotransferase (EC 2.7.1.15), encoded by peg.16.
- ATP + ribose-5-phosphate <=> AMP + PRPP in the cytosol. ATP:D-ribose-5-phosphate pyrophosphotransferase (EC 2.7.6.1), encoded by (peg.1128) or (peg.1700).
- Ribose 1-phosphate <=> ribose-5-phosphate in the cytosol. D-Ribose 1,5-phosphomutase (EC 5.4.2.7), encoded by AUTOCOMPLETION.
- ATP + GLCN <=> ADP + 6-Phospho-D-gluconate in the cytosol. ATP:D-Gluconate 6-phosphotransferase (EC 2.7.1.12), encoded by peg.3232.
- NADP + beta-D-Glucose <=> NADPH + H+ + Gluconolactone in the cytosol. beta-D-Glucose:NADP+ 1-oxoreductase (EC 1.1.1.47), encoded by peg.868.
- NAD + beta-D-Glucose <=> NADH + H+ + Gluconolactone in the cytosol. beta-D-Glucose:NAD+ 1-oxoreductase (EC 1.1.1.47), encoded by peg.868.
- ADP + deoxyribose-5-phosphate <=> ATP + Thyminose in the cytosol. Deoxyribokinase (EC 2.7.1.15), encoded by peg.16.
- ATP + 2-keto-3-deoxygluconate <=> ADP + 2-Keto-3-deoxy-6-phosphogluconate in the cytosol. ATP:2-dehydro-3-deoxy-D-gluconate 6-phosphotransferase (EC 2.7.1.178, 2.7.1.45), encoded by peg.2131.
- 2-Keto-3-deoxy-6-phosphogluconate <=> Pyruvate + Glyceraldehyde3-phosphate in the cytosol. 2-dehydro-3-deoxy-D-gluconate-6-phosphate (EC 4.1.2.-, 4.1.2.14), encoded by peg.2132.
- Glyceraldehyde3-phosphate + Sedoheptulose7-phosphate <=> D-fructose-6-phosphate + D-Erythrose4-phosphate in the cytosol. Sedoheptulose-7-phosphate:D-glyceraldehyde-3-phosphate (EC 2.2.1.2), encoded by peg.2423.

Subsystem: Pentose phosphate pathway